BC (cumbof/muODE): bacterial bioluminescence
Organism: an organism or community that the file does not name
6 reactions and 2 genes.

reaction | equation | compartment | EC | gene rule | PMID
Dodecanoyl-[acyl-carrier-protein] hydrolase | H2O + Dodecanoyl-ACP => H+ + ACP + ddca | cytosol | 3.1.2.21 | CP022412_2_2307 or CP022412_2_234 | -
fatty-acyl-ACP hydrolase | H2O + Decanoyl-ACP => H+ + ACP + Decanoate | cytosol | 3.1.2.14 | - | -
fatty-acyl-ACP hydrolase | H2O + Myristoyl-ACP => H+ + ACP + Myristic acid | cytosol | 3.1.2.14 | - | -
fatty-acyl-ACP hydrolase | H2O + Octanoyl-ACP => H+ + ACP + octanoate | cytosol | 3.1.2.14 | - | -
fatty-acyl-ACP hydrolase | H2O + Octadecanoyl-ACP => H+ + ACP + ocdca | cytosol | 3.1.2.14 | - | -
RXN-9548 | H2O + Stearoyl-[acyl-carrier protein] => H+ + ACP + ocdca | cytosol | 3.1.2.14 | - | -

Genes: CP022412_2_2307, CP022412_2_234